One subsystem of LR_RA (itsamit/BovineGut), a genome-scale metabolic model of an organism or community that the file does not name: 12 reactions and 4 genes.
The model file names no subsystems; reactions are grouped by the subsystem or pathway that their identifiers have in BiGG, VMH, KEGG or MetaCyc, so a group may be only a fragment of its pathway.

1. hydroxycinnamoyl CoA anthocyanidin 3 5 diglucoside 5 O glucoside 6 O hydroxycinnamoyltransferase, EC 2.3.1.153
   4-Coumaroyl-CoA + Pelargonin <-> Pelargonidin 3-O-beta-D-glucoside 5-O-(6-coumaroyl-beta-D-glucoside) + CoA  (c0ra)
   Genes: fig|6666666.1104744.peg.625 or fig|6666666.1104744.peg.3912 or fig|6666666.1104744.peg.4108

2. hydroxycinnamoyl CoA anthocyanidin 3 5 diglucoside 5 O glucoside 6 O hydroxycinnamoyltransferase, EC 2.3.1.153
   Caffeoyl-CoA + Cyanin <-> Cyanidin 3-glucoside 5-caffeoylglucoside + CoA  (c0ra)
   Genes: fig|6666666.1104744.peg.625 or fig|6666666.1104744.peg.3912 or fig|6666666.1104744.peg.4108

3. hydroxycinnamoyl CoA anthocyanidin 3 5 diglucoside 5 O glucoside 6 O hydroxycinnamoyltransferase, EC 2.3.1.153
   Delphin + Caffeoyl-CoA <-> Delphinidin 3-glucoside 5-caffoyl-glucoside + CoA  (c0ra)
   Genes: fig|6666666.1104744.peg.3912 or fig|6666666.1104744.peg.625 or fig|6666666.1104744.peg.4108

4. hydroxycinnamoyl CoA anthocyanidin 3 5 diglucoside 5 O glucoside 6 O hydroxycinnamoyltransferase, EC 2.3.1.153
   4-Coumaroyl-CoA + Delphin <-> Delphinidin 3-O-beta-D-glucoside 5-O-(6-coumaroyl-beta-D-glucoside) + CoA  (c0ra)
   Genes: fig|6666666.1104744.peg.625 or fig|6666666.1104744.peg.3912 or fig|6666666.1104744.peg.4108

5. hydroxycinnamoyl CoA anthocyanidin 3 5 diglucoside 5 O glucoside 6 O hydroxycinnamoyltransferase, EC 2.3.1.153
   Caffeoyl-CoA + Pelargonin <-> Pelargonidin 3-glucoside 5-caffeoylglucoside + CoA  (c0ra)
   Genes: fig|6666666.1104744.peg.4108 or fig|6666666.1104744.peg.625 or fig|6666666.1104744.peg.3912

6. hydroxycinnamoyl CoA anthocyanidin 3 5 diglucoside 5 O glucoside 6 O hydroxycinnamoyltransferase, EC 2.3.1.153
   4-Coumaroyl-CoA + Cyanin <-> Cyanidin 3-O-beta-D-glucoside 5-O-(6-coumaroyl-beta-D-glucoside) + CoA  (c0ra)
   Genes: fig|6666666.1104744.peg.625 or fig|6666666.1104744.peg.3912 or fig|6666666.1104744.peg.4108

7. hydroxycinnamoyl CoA anthocyanidin 3 5 diglucoside 5 O glucoside 6 O hydroxycinnamoyltransferase, EC 2.3.1.153
   4-Coumaroyl-CoA + Pelargonin <-> Pelargonidin 3-O-beta-D-glucoside 5-O-(6-coumaroyl-beta-D-glucoside) + CoA  (c0lr)
   Genes: fig|6666666.1104740.peg.2125

8. hydroxycinnamoyl CoA anthocyanidin 3 5 diglucoside 5 O glucoside 6 O hydroxycinnamoyltransferase, EC 2.3.1.153
   Caffeoyl-CoA + Cyanin <-> Cyanidin 3-glucoside 5-caffeoylglucoside + CoA  (c0lr)
   Genes: fig|6666666.1104740.peg.2125

9. hydroxycinnamoyl CoA anthocyanidin 3 5 diglucoside 5 O glucoside 6 O hydroxycinnamoyltransferase, EC 2.3.1.153
   Delphin + Caffeoyl-CoA <-> Delphinidin 3-glucoside 5-caffoyl-glucoside + CoA  (c0lr)
   Genes: fig|6666666.1104740.peg.2125

10. hydroxycinnamoyl CoA anthocyanidin 3 5 diglucoside 5 O glucoside 6 O hydroxycinnamoyltransferase, EC 2.3.1.153
   4-Coumaroyl-CoA + Delphin <-> Delphinidin 3-O-beta-D-glucoside 5-O-(6-coumaroyl-beta-D-glucoside) + CoA  (c0lr)
   Genes: fig|6666666.1104740.peg.2125

11. hydroxycinnamoyl CoA anthocyanidin 3 5 diglucoside 5 O glucoside 6 O hydroxycinnamoyltransferase, EC 2.3.1.153
   Caffeoyl-CoA + Pelargonin <-> Pelargonidin 3-glucoside 5-caffeoylglucoside + CoA  (c0lr)
   Genes: fig|6666666.1104740.peg.2125

12. hydroxycinnamoyl CoA anthocyanidin 3 5 diglucoside 5 O glucoside 6 O hydroxycinnamoyltransferase, EC 2.3.1.153
   4-Coumaroyl-CoA + Cyanin <-> Cyanidin 3-O-beta-D-glucoside 5-O-(6-coumaroyl-beta-D-glucoside) + CoA  (c0lr)
   Genes: fig|6666666.1104740.peg.2125

Subsystem: Anthocyanin biosynthesis